pcSecPichia (edkerk/pcSecYeastSpecies): Reactions with no subsystem (part 13 of 128)
Organism: Komagataella phaffii GS115
18061 reactions and 849 genes.

2183. Ceramide-2 synthase (24C), endoplasmic reticular (CERS224er_no_1_fwd)
   Tetracosanoyl-CoA + Phytosphingosine → H+ + CoA + Phytoceramide(C18:C24)  (endoplasmic reticulum)
   Genes: PAS_chr1-1_0358

2184. alkaline ceramidase (ceramide-2), endoplasmic reticulum (CERASE224er_no_1_fwd)
   H+ + CoA + Phytoceramide(C18:C24) → Tetracosanoyl-CoA + Phytosphingosine  (endoplasmic reticulum)
   Genes: PAS_chr2-2_0252

2185. Ceramide-2 synthase (24C), endoplasmic reticular (CERS224er_no_2_fwd)
   Tetracosanoyl-CoA + Phytosphingosine → H+ + CoA + Phytoceramide(C18:C24)  (endoplasmic reticulum)
   Genes: PAS_chr2-2_0252

2186. Ceramide-2 synthase (26C), endoplasmic reticular (CERS226er_no_1_fwd)
   Hexacosanoyl-CoA + Phytosphingosine → H+ + CoA + Phytoceramide(C18:C26)  (endoplasmic reticulum)
   Genes: PAS_chr1-1_0358

2187. alkaline ceramidase (ceramide-2), endoplasmic reticulum (CERASE226er_no_1_fwd)
   H+ + CoA + Phytoceramide(C18:C26) → Hexacosanoyl-CoA + Phytosphingosine  (endoplasmic reticulum)
   Genes: PAS_chr2-2_0252

2188. Ceramide-1 synthase (26C), endoplasmic reticular (CERS126er_no_1_fwd)
   Sphinganine + Hexacosanoyl-CoA → H+ + CoA + Ceramide-1 (Sphinganine:n-C26:0)  (endoplasmic reticulum)
   Genes: PAS_chr1-1_0358

2189. alkaline ceramidase (ceramide-1), endoplasmic reticulum (CERASE126er_no_1_fwd)
   H+ + CoA + Ceramide-1 (Sphinganine:n-C26:0) → Sphinganine + Hexacosanoyl-CoA  (endoplasmic reticulum)
   Genes: PAS_chr2-2_0252

2190. Ceramide-1 synthase (26C), endoplasmic reticular (CERS126er_no_2_fwd)
   Sphinganine + Hexacosanoyl-CoA → H+ + CoA + Ceramide-1 (Sphinganine:n-C26:0)  (endoplasmic reticulum)
   Genes: PAS_chr2-2_0252

2191. Ceramide-2 synthase (26C), endoplasmic reticular (CERS226er_no_2_fwd)
   Hexacosanoyl-CoA + Phytosphingosine → H+ + CoA + Phytoceramide(C18:C26)  (endoplasmic reticulum)
   Genes: PAS_chr2-2_0252

2192. PAS_chr1-1_0459_GPI_C26 saturated acyl chain is transferred to the sn-2 position_Gup1p (PAS_chr1-1_0459_GPIRIV_sec_Gup1p_complex)
   Hexacosanoyl-CoA + PAS_chr1-1_0459_GPI_G3 → H+ + CoA + PAS_chr1-1_0459_GPI_G4  (endoplasmic reticulum)

2193. PAS_chr1-1_0459_GPI_the lipid moiety is further changed to ceramide consisting of PHS with a hydroxy-C26 fatty acid_Cwh43p_Las21p_Mcd4p_complex (PAS_chr1-1_0459_GPIRV_sec_Cwh43p_Las21p_Mcd4p_complex)
   Ceramide 3 Phytosphingosinen C260OH C44H89NO5 + PAS_chr1-1_0459_GPI_G4 → 1,2-Diacylglycerol, yeast-specific + PAS_chr1-1_0459_GPI_G5  (endoplasmic reticulum)

2194. M4B phosphoethanolaminyl transferase, endoplasmic reticulum (M4BET2er_no_1_rvs)
   1,2-Diacylglycerol, yeast-specific + (GlcN)1 (Ino(acyl)-P)1 (Man)4 (EtN)3 (P)3 → phosphatidylethanolamine, yeast-specific + (GlcN)1 (Ino(acyl)-P)1 (Man)4 (EtN)2 (P)2  (endoplasmic reticulum)
   Genes: PAS_chr2-2_0076

2195. M4B phosphoethanolaminyl transferase, endoplasmic reticulum (M4BET2er_no_1_fwd)
   phosphatidylethanolamine, yeast-specific + (GlcN)1 (Ino(acyl)-P)1 (Man)4 (EtN)2 (P)2 → 1,2-Diacylglycerol, yeast-specific + (GlcN)1 (Ino(acyl)-P)1 (Man)4 (EtN)3 (P)3  (endoplasmic reticulum)
   Genes: PAS_chr2-2_0076

2196. M4C phosphoethanolaminyl transferase, endoplasmic reticulum (M4CET3er_no_1_rvs)
   1,2-Diacylglycerol, yeast-specific + (GlcN)1 (Ino(acyl)-P)1 (Man)4 (EtN)2 (P)2 → phosphatidylethanolamine, yeast-specific + G00140  (endoplasmic reticulum)
   Genes: PAS_chr1-4_0381

2197. Phosphatidylinositol glycan (H6MTer_no_1_rvs)
   Dolichyl phosphate + H+ + G00140 → Dolichyl phosphate D-mannose + G00149  (endoplasmic reticulum)
   Genes: PAS_chr3_0929

2198. GPI-anchor assembly, step 5
   Dolichyl phosphate D-mannose + 6-(alpha-D-glucosaminyl)-O-acyl-1-phosphatidyl-1D-myo-inositol → Dolichyl phosphate + 6-O-(alpha-D-mannosyl-(1-4)-alpha-D-glucosaminyl)-O-acyl-1-phosphatidyl-1D-myo-inositol  (endoplasmic reticulum)

2199. GPI-anchor assembly, step 6
   phosphatidylethanolamine, yeast-specific + 6-O-(alpha-D-mannosyl-(1-4)-alpha-D-glucosaminyl)-O-acyl-1-phosphatidyl-1D-myo-inositol → 1,2-Diacylglycerol, yeast-specific + 6-O-{2-O-((2-aminoethyl)phosphoryl)-alpha-D-mannosyl-(1-4)-alpha-D-glucosaminyl}-O-acyl-1-phosphatidyl-1D-myo-inositol  (endoplasmic reticulum)

2200. GPI-anchor assembly, step 7
   Dolichyl phosphate D-mannose + 6-O-{2-O-((2-aminoethyl)phosphoryl)-alpha-D-mannosyl-(1-4)-alpha-D-glucosaminyl}-O-acyl-1-phosphatidyl-1D-myo-inositol → Dolichyl phosphate + 6-O-{alpha-D-mannosyl-(1-6)-2-O-((2-aminoethyl)phosphoryl)-alpha-D-mannosyl-(1-4)-alpha-D-glucosaminyl}-O-acyl-1-phosphatidyl-1D-myo-inositol  (endoplasmic reticulum)

2201. GPI-anchor assembly, step 8
   Dolichyl phosphate D-mannose + 6-O-{alpha-D-mannosyl-(1-6)-2-O-((2-aminoethyl)phosphoryl)-alpha-D-mannosyl-(1-4)-alpha-D-glucosaminyl}-O-acyl-1-phosphatidyl-1D-myo-inositol → Dolichyl phosphate + 6-O-{alpha-D-mannosyl-(1-2)-alpha-D-mannosyl-(1-6)-2-O-((2-aminoethyl)phosphoryl)-alpha-D-mannosyl-(1-4)-alpha-D-glucosaminyl}-O-acyl-1-phosphatidyl-1D-myo-inositol  (endoplasmic reticulum)

2202. GPI-anchor assembly, step 9
   Dolichyl phosphate D-mannose + 6-O-{alpha-D-mannosyl-(1-2)-alpha-D-mannosyl-(1-6)-2-O-((2-aminoethyl)phosphoryl)-alpha-D-mannosyl-(1-4)-alpha-D-glucosaminyl}-O-acyl-1-phosphatidyl-1D-myo-inositol → Dolichyl phosphate + 6-O-alpha-D-mannosyl-(1-2)-{alpha-D-mannosyl-(1-2)-alpha-D-mannosyl-(1-6)-2-O-((2-aminoethyl)phosphoryl)-alpha-D-mannosyl-(1-4)-alpha-D-glucosaminyl}-O-acyl-1-phosphatidyl-1D-myo-inositol  (endoplasmic reticulum)

2203. GPI-anchor assembly, step 10
   phosphatidylethanolamine, yeast-specific + 6-O-alpha-D-mannosyl-(1-2)-{alpha-D-mannosyl-(1-2)-alpha-D-mannosyl-(1-6)-2-O-((2-aminoethyl)phosphoryl)-alpha-D-mannosyl-(1-4)-alpha-D-glucosaminyl}-O-acyl-1-phosphatidyl-1D-myo-inositol → 1,2-Diacylglycerol, yeast-specific + 6-O-alpha-D-mannosyl-(1-2)-{alpha-D-mannosyl-2-O-((2-aminoethyl)phosphoryl)-(1-2)-alpha-D-mannosyl-(1-6)-2-O-((2-aminoethyl)phosphoryl)-alpha-D-mannosyl-(1-4)-alpha-D-glucosaminyl}-O-acyl-1-phosphatidyl-1D-myo-inositol  (endoplasmic reticulum)

2204. GPI-anchor assembly, step 11
   phosphatidylethanolamine, yeast-specific + 6-O-alpha-D-mannosyl-(1-2)-{alpha-D-mannosyl-2-O-((2-aminoethyl)phosphoryl)-(1-2)-alpha-D-mannosyl-(1-6)-2-O-((2-aminoethyl)phosphoryl)-alpha-D-mannosyl-(1-4)-alpha-D-glucosaminyl}-O-acyl-1-phosphatidyl-1D-myo-inositol → 1,2-Diacylglycerol, yeast-specific + 6-O-2-O-((2-aminoethyl)phosphoryl)-alpha-D-mannosyl-(1-2)-{alpha-D-mannosyl-2-O-((2-aminoethyl)phosphoryl)-(1-2)-alpha-D-mannosyl-(1-6)-2-O-((2-aminoethyl)phosphoryl)-alpha-D-mannosyl-(1-4)-alpha-D-glucosaminyl}-O-acyl-1-phosphatidyl-1D-myo-inositol  (endoplasmic reticulum)

2205. PAS_chr1-1_0459_GPI_the luminal part of the protein is attached to a GPI anchor via a phosphoethanolaminethe luminal part of the protein is attached to a GPI anchor via a phosphoethanolamine_GPIR_complex (PAS_chr1-1_0459_GPIRI_sec_GPIR_complex)
   6-O-2-O-((2-aminoethyl)phosphoryl)-alpha-D-mannosyl-(1-2)-{alpha-D-mannosyl-2-O-((2-aminoethyl)phosphoryl)-(1-2)-alpha-D-mannosyl-(1-6)-2-O-((2-aminoethyl)phosphoryl)-alpha-D-mannosyl-(1-4)-alpha-D-glucosaminyl}-O-acyl-1-phosphatidyl-1D-myo-inositol + PAS_chr1-1_0459 → H2O + PAS_chr1-1_0459_GPI_G1  (endoplasmic reticulum)

2206. PAS_chr1-1_0459_GPI_removes the acyl chain from the inositol_Bst1p (PAS_chr1-1_0459_GPIRII_sec_Bst1p_complex)
   PAS_chr1-1_0459_GPI_G1 → hdca + PAS_chr1-1_0459_GPI_G2  (endoplasmic reticulum)

2207. PAS_chr1-1_0459_GPI_removal of the unsaturated acyl chain at the sn-2 position of diacylglycerol to form lyso-GPI_Per1p (PAS_chr1-1_0459_GPIRIII_sec_Per1p_complex)
   H2O + PAS_chr1-1_0459_GPI_G2 → ocdcea + PAS_chr1-1_0459_GPI_G3  (endoplasmic reticulum)

2208. PAS_chr1-3_0226_GPI_the luminal part of the protein is attached to a GPI anchor via a phosphoethanolaminethe luminal part of the protein is attached to a GPI anchor via a phosphoethanolamine_GPIR_complex (PAS_chr1-3_0226_GPIRI_sec_GPIR_complex)
   6-O-2-O-((2-aminoethyl)phosphoryl)-alpha-D-mannosyl-(1-2)-{alpha-D-mannosyl-2-O-((2-aminoethyl)phosphoryl)-(1-2)-alpha-D-mannosyl-(1-6)-2-O-((2-aminoethyl)phosphoryl)-alpha-D-mannosyl-(1-4)-alpha-D-glucosaminyl}-O-acyl-1-phosphatidyl-1D-myo-inositol + PAS_chr1-3_0226 → H2O + PAS_chr1-3_0226_GPI_G1  (endoplasmic reticulum)

2209. PAS_chr1-3_0226_GPI_removes the acyl chain from the inositol_Bst1p (PAS_chr1-3_0226_GPIRII_sec_Bst1p_complex)
   PAS_chr1-3_0226_GPI_G1 → hdca + PAS_chr1-3_0226_GPI_G2  (endoplasmic reticulum)

2210. PAS_chr1-3_0226_GPI_removal of the unsaturated acyl chain at the sn-2 position of diacylglycerol to form lyso-GPI_Per1p (PAS_chr1-3_0226_GPIRIII_sec_Per1p_complex)
   H2O + PAS_chr1-3_0226_GPI_G2 → ocdcea + PAS_chr1-3_0226_GPI_G3  (endoplasmic reticulum)

2211. PAS_chr1-3_0226_GPI_C26 saturated acyl chain is transferred to the sn-2 position_Gup1p (PAS_chr1-3_0226_GPIRIV_sec_Gup1p_complex)
   Hexacosanoyl-CoA + PAS_chr1-3_0226_GPI_G3 → H+ + CoA + PAS_chr1-3_0226_GPI_G4  (endoplasmic reticulum)

2212. PAS_chr1-3_0226_GPI_the lipid moiety is further changed to ceramide consisting of PHS with a hydroxy-C26 fatty acid_Cwh43p_Las21p_Mcd4p_complex (PAS_chr1-3_0226_GPIRV_sec_Cwh43p_Las21p_Mcd4p_complex)
   Ceramide 3 Phytosphingosinen C260OH C44H89NO5 + PAS_chr1-3_0226_GPI_G4 → 1,2-Diacylglycerol, yeast-specific + PAS_chr1-3_0226_GPI_G5  (endoplasmic reticulum)

2213. PAS_chr1-3_0226_GPI_removes a PEtN on the second mannose_Ted1p (PAS_chr1-3_0226_GPIRVI_sec_Ted1p_complex)
   H2O + PAS_chr1-3_0226_GPI_G5 → ethamp + PAS_chr1-3_0226_GPI_G6  (endoplasmic reticulum)

2214. PAS_chr1-3_0226_GPI_G6_ERNG_NG_OSTC_complex ER N-glycosylation (PAS_chr1-3_0226_ERNG_NG_sec_OSTC_complex)
   (Glc)3(GlcNAc)2(Man)9(PP-Dol)1 + PAS_chr1-3_0226_GPI_G6 → Dolichyl phosphate + PAS_chr1-3_0226_GPI_G6_G3M9  (endoplasmic reticulum)

2215. PAS_chr1-3_0226_GPI_G6_ERNG_FLI_NG_Cwh41p_complex ER Glycan trimming I (PAS_chr1-3_0226_ERNG_FLI_NG_sec_Cwh41p_complex)
   H2O + PAS_chr1-3_0226_GPI_G6_G3M9 → D-Glucose + PAS_chr1-3_0226_GPI_G6_G2M9  (endoplasmic reticulum)

2216. PAS_chr1-3_0226_GPI_G6_ERNG_FLII_NG_Rot2p_complex ER Glycan trimming II (PAS_chr1-3_0226_ERNG_FLII_NG_sec_Rot2p_complex)
   H2O + PAS_chr1-3_0226_GPI_G6_G2M9 → D-Glucose + PAS_chr1-3_0226_GPI_G6_G1M9  (endoplasmic reticulum)

2217. PAS_chr1-3_0226_GPI_G6_ERNG_FLIII_NG_Rot2p_complex ER Glycan trimming III (PAS_chr1-3_0226_ERNG_FLIII_NG_sec_Rot2p_complex)
   H2O + PAS_chr1-3_0226_GPI_G6_G1M9 → D-Glucose + PAS_chr1-3_0226_GPI_G6_M9  (endoplasmic reticulum)

2218. PAS_chr1-3_0226_GPI_G6_ERNG_FLIV_NG_Mns1p_complex ER demanosylation I (PAS_chr1-3_0226_ERNG_FLIV_NG_sec_Mns1p_complex)
   H2O + PAS_chr1-3_0226_GPI_G6_M9 → D-Mannose + PAS_chr1-3_0226_GPI_G6_M8  (endoplasmic reticulum)

2219. PAS_chr1-3_0226_GPI_G6_M8_COPII_GPI_ERGL1C_sec_Sec12p_Sar1p_Sec23p_Sec24p_Emp24p_Erp1p_Erp2p_Erv25p_Bos1p_Bet1p_complex Pre budding complex forming for GPI-anchored proteins (PAS_chr1-3_0226_COPII_GPI_ERGL1C_sec_Sec12p_Sar1p_Sec23p_Sec24p_Emp24p_Erp1p_Erp2p_Erv25p_Bos1p_Bet1p_complex)
   H2O + GTP + PAS_chr1-3_0226_GPI_G6_M8 → Phosphate + H+ + GDP + PAS_chr1-3_0226_GPI_G6_M8_GPI_G1_COP  (endoplasmic reticulum)

2220. PAS_chr1-3_0226_GPI_G6_M8_COPII_GPI_ERGL1C_sec_Sec12p_Sar1p_Shl23p_Lst1p_Emp24p_Erp1p_Erp2p_Erv25p_Bos1p_Bet1p_complex Pre budding complex forming for GPI-anchored proteins (PAS_chr1-3_0226_COPII_GPI_ERGL1C_sec_Sec12p_Sar1p_Shl23p_Lst1p_Emp24p_Erp1p_Erp2p_Erv25p_Bos1p_Bet1p_complex)
   H2O + GTP + PAS_chr1-3_0226_GPI_G6_M8 → Phosphate + H+ + GDP + PAS_chr1-3_0226_GPI_G6_M8_GPI_G1_COP  (endoplasmic reticulum)

2221. PAS chr1-3 0226 GPI G6 M9 ERAD misfold sec Kar2p complex (PAS_chr1-3_0226_misfold_ERAD_sec_Kar2p_complex)
   13 ATP + 13 H2O + PAS_chr1-3_0226_GPI_G6_M9 → 13 ADP + 13 Phosphate + 13 H+ + PAS_chr1-3_0226_GPI_G6_M9_misf  (endoplasmic reticulum)

2222. PAS chr1-3 0226 GPI G6 M9 ERAD2B (PAS_chr1-3_0226_ERAD2B)
   PAS_chr1-3_0226_GPI_G6_M9_misf → PAS_chr1-3_0226_GPI_G6_M9_misf_G1  (endoplasmic reticulum)

2223. PAS_chr1-3_0226_GPI_G6_M9_ER demanosylation_s_ERAD3A_sec_Mns1p_complex (PAS_chr1-3_0226_ERAD3A_sec_Mns1p_complex)
   H2O + PAS_chr1-3_0226_GPI_G6_M9_misf_G1 → D-Mannose + PAS_chr1-3_0226_GPI_G6_M9_misf_G2  (endoplasmic reticulum)

2224. PAS_chr1-3_0226_GPI_G6_M9_ERNG_FL_NG_Htm1p_Pdi1P complex ER demanosylation (PAS_chr1-3_0226_ERAD4A_sec_Mnl1p_Pdi1p_complex)
   H2O + PAS_chr1-3_0226_GPI_G6_M9_misf_G2 → D-Mannose + PAS_chr1-3_0226_GPI_G6_M9_misf_G3  (endoplasmic reticulum)

2225. PAS chr1-3 0226 GPI G6 M9 GPImisfoldII (PAS_chr1-3_0226_ERAD5A)
   H2O + PAS_chr1-3_0226_GPI_G6_M9_misf_G3 → 6-O-2-O-alpha-D-mannosyl-(1-2)-{alpha-D-mannosyl-2-O-((2-aminoethyl)phosphoryl)-(1-2)-alpha-D-mannosyl-(1-6)-2-O-((2-aminoethyl)phosphoryl)-alpha-D-mannosyl-(1-4)-alpha-D-glucosaminyl}-O-inositol-P-ceramide C (C26) + PAS_chr1-3_0226_GPI_G6_M9_misf_G4  (endoplasmic reticulum)

2226. PAS_chr1-1_0459_GPI_GPI transfer using sugar and lipid dispatched from misfolded GPI protein_GPIR_complex (PAS_chr1-1_0459_GPIRIB_sec_GPIR_complex)
   PAS_chr1-1_0459 + 6-O-2-O-alpha-D-mannosyl-(1-2)-{alpha-D-mannosyl-2-O-((2-aminoethyl)phosphoryl)-(1-2)-alpha-D-mannosyl-(1-6)-2-O-((2-aminoethyl)phosphoryl)-alpha-D-mannosyl-(1-4)-alpha-D-glucosaminyl}-O-inositol-P-ceramide C (C26) → H2O + PAS_chr1-1_0459_GPI_G6  (endoplasmic reticulum)

2227. PAS chr1-1 0459 GPI G6 ERAD misfold sec Kar2p complex (PAS_chr1-1_0459_misfold_ERAD_sec_Kar2p_complex)
   7 ATP + 7 H2O + PAS_chr1-1_0459_GPI_G6 → 7 ADP + 7 Phosphate + 7 H+ + PAS_chr1-1_0459_GPI_G6_misf  (endoplasmic reticulum)

2228. PAS chr1-1 0459 GPI G6 ERAD2B (PAS_chr1-1_0459_ERAD2B)
   PAS_chr1-1_0459_GPI_G6_misf → PAS_chr1-1_0459_GPI_G6_misf_G1  (endoplasmic reticulum)

2229. PAS_chr1-1_0459_GPI_G6_ER no real function3 (PAS_chr1-1_0459_ERAD3B)
   PAS_chr1-1_0459_GPI_G6_misf_G1 → PAS_chr1-1_0459_GPI_G6_misf_G2  (endoplasmic reticulum)

2230. PAS_chr1-1_0459_GPI_G6_ER no real function4 (PAS_chr1-1_0459_ERAD4B)
   PAS_chr1-1_0459_GPI_G6_misf_G2 → PAS_chr1-1_0459_GPI_G6_misf_G3  (endoplasmic reticulum)

2231. PAS chr1-1 0459 GPI G6 GPImisfoldII (PAS_chr1-1_0459_ERAD5A)
   H2O + PAS_chr1-1_0459_GPI_G6_misf_G3 → 6-O-2-O-alpha-D-mannosyl-(1-2)-{alpha-D-mannosyl-2-O-((2-aminoethyl)phosphoryl)-(1-2)-alpha-D-mannosyl-(1-6)-2-O-((2-aminoethyl)phosphoryl)-alpha-D-mannosyl-(1-4)-alpha-D-glucosaminyl}-O-inositol-P-ceramide C (C26) + PAS_chr1-1_0459_GPI_G6_misf_G4  (endoplasmic reticulum)

2232. PAS_chr1-3_0226_GPI_GPI transfer using sugar and lipid dispatched from misfolded GPI protein_GPIR_complex (PAS_chr1-3_0226_GPIRIB_sec_GPIR_complex)
   6-O-2-O-alpha-D-mannosyl-(1-2)-{alpha-D-mannosyl-2-O-((2-aminoethyl)phosphoryl)-(1-2)-alpha-D-mannosyl-(1-6)-2-O-((2-aminoethyl)phosphoryl)-alpha-D-mannosyl-(1-4)-alpha-D-glucosaminyl}-O-inositol-P-ceramide C (C26) + PAS_chr1-3_0226 → H2O + PAS_chr1-3_0226_GPI_G6  (endoplasmic reticulum)

2233. PAS_chr1-4_0064_GPI_GPI transfer using sugar and lipid dispatched from misfolded GPI protein_GPIR_complex (PAS_chr1-4_0064_GPIRIB_sec_GPIR_complex)
   6-O-2-O-alpha-D-mannosyl-(1-2)-{alpha-D-mannosyl-2-O-((2-aminoethyl)phosphoryl)-(1-2)-alpha-D-mannosyl-(1-6)-2-O-((2-aminoethyl)phosphoryl)-alpha-D-mannosyl-(1-4)-alpha-D-glucosaminyl}-O-inositol-P-ceramide C (C26) + PAS_chr1-4_0064 → H2O + PAS_chr1-4_0064_GPI_G6  (endoplasmic reticulum)

2234. PAS_chr1-4_0064_GPI_G6_ERNG_NG_OSTC_complex ER N-glycosylation (PAS_chr1-4_0064_ERNG_NG_sec_OSTC_complex)
   (Glc)3(GlcNAc)2(Man)9(PP-Dol)1 + PAS_chr1-4_0064_GPI_G6 → Dolichyl phosphate + PAS_chr1-4_0064_GPI_G6_G3M9  (endoplasmic reticulum)

2235. PAS_chr1-4_0064_GPI_G6_ERNG_FLI_NG_Cwh41p_complex ER Glycan trimming I (PAS_chr1-4_0064_ERNG_FLI_NG_sec_Cwh41p_complex)
   H2O + PAS_chr1-4_0064_GPI_G6_G3M9 → D-Glucose + PAS_chr1-4_0064_GPI_G6_G2M9  (endoplasmic reticulum)

2236. PAS_chr1-4_0064_GPI_G6_ERNG_FLII_NG_Rot2p_complex ER Glycan trimming II (PAS_chr1-4_0064_ERNG_FLII_NG_sec_Rot2p_complex)
   H2O + PAS_chr1-4_0064_GPI_G6_G2M9 → D-Glucose + PAS_chr1-4_0064_GPI_G6_G1M9  (endoplasmic reticulum)

2237. PAS_chr1-4_0064_GPI_G6_ERNG_FLIII_NG_Rot2p_complex ER Glycan trimming III (PAS_chr1-4_0064_ERNG_FLIII_NG_sec_Rot2p_complex)
   H2O + PAS_chr1-4_0064_GPI_G6_G1M9 → D-Glucose + PAS_chr1-4_0064_GPI_G6_M9  (endoplasmic reticulum)

2238. PAS_chr1-4_0064_GPI_G6_ERNG_FLIV_NG_Mns1p_complex ER demanosylation I (PAS_chr1-4_0064_ERNG_FLIV_NG_sec_Mns1p_complex)
   H2O + PAS_chr1-4_0064_GPI_G6_M9 → D-Mannose + PAS_chr1-4_0064_GPI_G6_M8  (endoplasmic reticulum)

2239. PAS_chr1-4_0064_GPI_G6_M8_COPII_GPI_ERGL1C_sec_Sec12p_Sar1p_Sec23p_Sec24p_Emp24p_Erp1p_Erp2p_Erv25p_Bos1p_Bet1p_complex Pre budding complex forming for GPI-anchored proteins (PAS_chr1-4_0064_COPII_GPI_ERGL1C_sec_Sec12p_Sar1p_Sec23p_Sec24p_Emp24p_Erp1p_Erp2p_Erv25p_Bos1p_Bet1p_complex)
   H2O + GTP + PAS_chr1-4_0064_GPI_G6_M8 → Phosphate + H+ + GDP + PAS_chr1-4_0064_GPI_G6_M8_GPI_G1_COP  (endoplasmic reticulum)

2240. PAS_chr1-4_0064_GPI_G6_M8_COPII_GPI_ERGL1C_sec_Sec12p_Sar1p_Shl23p_Lst1p_Emp24p_Erp1p_Erp2p_Erv25p_Bos1p_Bet1p_complex Pre budding complex forming for GPI-anchored proteins (PAS_chr1-4_0064_COPII_GPI_ERGL1C_sec_Sec12p_Sar1p_Shl23p_Lst1p_Emp24p_Erp1p_Erp2p_Erv25p_Bos1p_Bet1p_complex)
   H2O + GTP + PAS_chr1-4_0064_GPI_G6_M8 → Phosphate + H+ + GDP + PAS_chr1-4_0064_GPI_G6_M8_GPI_G1_COP  (endoplasmic reticulum)

2241. PAS chr1-4 0064 GPI G6 M9 ERAD misfold sec Kar2p complex (PAS_chr1-4_0064_misfold_ERAD_sec_Kar2p_complex)
   13 ATP + 13 H2O + PAS_chr1-4_0064_GPI_G6_M9 → 13 ADP + 13 Phosphate + 13 H+ + PAS_chr1-4_0064_GPI_G6_M9_misf  (endoplasmic reticulum)

2242. PAS chr1-4 0064 GPI G6 M9 ERAD2B (PAS_chr1-4_0064_ERAD2B)
   PAS_chr1-4_0064_GPI_G6_M9_misf → PAS_chr1-4_0064_GPI_G6_M9_misf_G1  (endoplasmic reticulum)

2243. PAS_chr1-4_0064_GPI_G6_M9_ER demanosylation_s_ERAD3A_sec_Mns1p_complex (PAS_chr1-4_0064_ERAD3A_sec_Mns1p_complex)
   H2O + PAS_chr1-4_0064_GPI_G6_M9_misf_G1 → D-Mannose + PAS_chr1-4_0064_GPI_G6_M9_misf_G2  (endoplasmic reticulum)

2244. PAS_chr1-4_0064_GPI_G6_M9_ERNG_FL_NG_Htm1p_Pdi1P complex ER demanosylation (PAS_chr1-4_0064_ERAD4A_sec_Mnl1p_Pdi1p_complex)
   H2O + PAS_chr1-4_0064_GPI_G6_M9_misf_G2 → D-Mannose + PAS_chr1-4_0064_GPI_G6_M9_misf_G3  (endoplasmic reticulum)

2245. PAS chr1-4 0064 GPI G6 M9 GPImisfoldII (PAS_chr1-4_0064_ERAD5A)
   H2O + PAS_chr1-4_0064_GPI_G6_M9_misf_G3 → 6-O-2-O-alpha-D-mannosyl-(1-2)-{alpha-D-mannosyl-2-O-((2-aminoethyl)phosphoryl)-(1-2)-alpha-D-mannosyl-(1-6)-2-O-((2-aminoethyl)phosphoryl)-alpha-D-mannosyl-(1-4)-alpha-D-glucosaminyl}-O-inositol-P-ceramide C (C26) + PAS_chr1-4_0064_GPI_G6_M9_misf_G4  (endoplasmic reticulum)

2246. PAS_chr2-1_0257_GPI_GPI transfer using sugar and lipid dispatched from misfolded GPI protein_GPIR_complex (PAS_chr2-1_0257_GPIRIB_sec_GPIR_complex)
   6-O-2-O-alpha-D-mannosyl-(1-2)-{alpha-D-mannosyl-2-O-((2-aminoethyl)phosphoryl)-(1-2)-alpha-D-mannosyl-(1-6)-2-O-((2-aminoethyl)phosphoryl)-alpha-D-mannosyl-(1-4)-alpha-D-glucosaminyl}-O-inositol-P-ceramide C (C26) + PAS_chr2-1_0257 → H2O + PAS_chr2-1_0257_GPI_G6  (endoplasmic reticulum)

2247. PAS_chr2-1_0257_GPI_G6_OG_EROG_Pmt2p_Pmt5p_Pmt1p_Pmt6p_Pmt4p_complex ER O-glycosylation (PAS_chr2-1_0257_OG_EROG_sec_Pmt2p_Pmt5p_Pmt1p_Pmt6p_Pmt4p_complex)
   Dolichyl phosphate D-mannose + PAS_chr2-1_0257_GPI_G6 → Dolichyl phosphate + PAS_chr2-1_0257_GPI_G6_OG_M1  (endoplasmic reticulum)

2248. PAS_chr2-1_0257_GPI_G6_OG_M1_ERNG_NG_OSTC_complex ER N-glycosylation (PAS_chr2-1_0257_ERNG_NG_sec_OSTC_complex)
   (Glc)3(GlcNAc)2(Man)9(PP-Dol)1 + PAS_chr2-1_0257_GPI_G6_OG_M1 → Dolichyl phosphate + PAS_chr2-1_0257_GPI_G6_OG_M1_G3M9  (endoplasmic reticulum)

2249. PAS_chr2-1_0257_GPI_G6_OG_M1_ERNG_FLI_NG_Cwh41p_complex ER Glycan trimming I (PAS_chr2-1_0257_ERNG_FLI_NG_sec_Cwh41p_complex)
   H2O + PAS_chr2-1_0257_GPI_G6_OG_M1_G3M9 → D-Glucose + PAS_chr2-1_0257_GPI_G6_OG_M1_G2M9  (endoplasmic reticulum)

2250. PAS_chr2-1_0257_GPI_G6_OG_M1_ERNG_FLII_NG_Rot2p_complex ER Glycan trimming II (PAS_chr2-1_0257_ERNG_FLII_NG_sec_Rot2p_complex)
   H2O + PAS_chr2-1_0257_GPI_G6_OG_M1_G2M9 → D-Glucose + PAS_chr2-1_0257_GPI_G6_OG_M1_G1M9  (endoplasmic reticulum)

2251. PAS_chr2-1_0257_GPI_G6_OG_M1_ERNG_FLIII_NG_Rot2p_complex ER Glycan trimming III (PAS_chr2-1_0257_ERNG_FLIII_NG_sec_Rot2p_complex)
   H2O + PAS_chr2-1_0257_GPI_G6_OG_M1_G1M9 → D-Glucose + PAS_chr2-1_0257_GPI_G6_OG_M1_M9  (endoplasmic reticulum)

2252. PAS_chr2-1_0257_GPI_G6_OG_M1_ERNG_FLIV_NG_Mns1p_complex ER demanosylation I (PAS_chr2-1_0257_ERNG_FLIV_NG_sec_Mns1p_complex)
   H2O + PAS_chr2-1_0257_GPI_G6_OG_M1_M9 → D-Mannose + PAS_chr2-1_0257_GPI_G6_OG_M1_M8  (endoplasmic reticulum)

2253. PAS_chr2-1_0257_GPI_G6_OG_M1_M8_COPII_GPI_ERGL1C_sec_Sec12p_Sar1p_Sec23p_Sec24p_Emp24p_Erp1p_Erp2p_Erv25p_Bos1p_Bet1p_complex Pre budding complex forming for GPI-anchored proteins (PAS_chr2-1_0257_COPII_GPI_ERGL1C_sec_Sec12p_Sar1p_Sec23p_Sec24p_Emp24p_Erp1p_Erp2p_Erv25p_Bos1p_Bet1p_complex)
   H2O + GTP + PAS_chr2-1_0257_GPI_G6_OG_M1_M8 → Phosphate + H+ + GDP + PAS_chr2-1_0257_GPI_G6_OG_M1_M8_GPI_G1_COP  (endoplasmic reticulum)

2254. PAS_chr2-1_0257_GPI_G6_OG_M1_M8_COPII_GPI_ERGL1C_sec_Sec12p_Sar1p_Shl23p_Lst1p_Emp24p_Erp1p_Erp2p_Erv25p_Bos1p_Bet1p_complex Pre budding complex forming for GPI-anchored proteins (PAS_chr2-1_0257_COPII_GPI_ERGL1C_sec_Sec12p_Sar1p_Shl23p_Lst1p_Emp24p_Erp1p_Erp2p_Erv25p_Bos1p_Bet1p_complex)
   H2O + GTP + PAS_chr2-1_0257_GPI_G6_OG_M1_M8 → Phosphate + H+ + GDP + PAS_chr2-1_0257_GPI_G6_OG_M1_M8_GPI_G1_COP  (endoplasmic reticulum)

2255. PAS chr2-1 0257 GPI G6 OG M1 M9 ERAD misfold sec Kar2p complex (PAS_chr2-1_0257_misfold_ERAD_sec_Kar2p_complex)
   11 ATP + 11 H2O + PAS_chr2-1_0257_GPI_G6_OG_M1_M9 → 11 ADP + 11 Phosphate + 11 H+ + PAS_chr2-1_0257_GPI_G6_OG_M1_M9_misf  (endoplasmic reticulum)

2256. PAS chr2-1 0257 GPI G6 OG M1 M9 ERAD2B (PAS_chr2-1_0257_ERAD2B)
   PAS_chr2-1_0257_GPI_G6_OG_M1_M9_misf → PAS_chr2-1_0257_GPI_G6_OG_M1_M9_misf_G1  (endoplasmic reticulum)

2257. PAS_chr2-1_0257_GPI_G6_OG_M1_M9_ER demanosylation_s_ERAD3A_sec_Mns1p_complex (PAS_chr2-1_0257_ERAD3A_sec_Mns1p_complex)
   H2O + PAS_chr2-1_0257_GPI_G6_OG_M1_M9_misf_G1 → D-Mannose + PAS_chr2-1_0257_GPI_G6_OG_M1_M9_misf_G2  (endoplasmic reticulum)

2258. PAS_chr2-1_0257_GPI_G6_OG_M1_M9_ERNG_FL_NG_Htm1p_Pdi1P complex ER demanosylation (PAS_chr2-1_0257_ERAD4A_sec_Mnl1p_Pdi1p_complex)
   H2O + PAS_chr2-1_0257_GPI_G6_OG_M1_M9_misf_G2 → D-Mannose + PAS_chr2-1_0257_GPI_G6_OG_M1_M9_misf_G3  (endoplasmic reticulum)

2259. PAS chr2-1 0257 GPI G6 OG M1 M9 GPImisfoldII (PAS_chr2-1_0257_ERAD5A)
   H2O + PAS_chr2-1_0257_GPI_G6_OG_M1_M9_misf_G3 → 6-O-2-O-alpha-D-mannosyl-(1-2)-{alpha-D-mannosyl-2-O-((2-aminoethyl)phosphoryl)-(1-2)-alpha-D-mannosyl-(1-6)-2-O-((2-aminoethyl)phosphoryl)-alpha-D-mannosyl-(1-4)-alpha-D-glucosaminyl}-O-inositol-P-ceramide C (C26) + PAS_chr2-1_0257_GPI_G6_OG_M1_M9_misf_G4  (endoplasmic reticulum)

2260. PAS_chr2-2_0160_GPI_GPI transfer using sugar and lipid dispatched from misfolded GPI protein_GPIR_complex (PAS_chr2-2_0160_GPIRIB_sec_GPIR_complex)
   6-O-2-O-alpha-D-mannosyl-(1-2)-{alpha-D-mannosyl-2-O-((2-aminoethyl)phosphoryl)-(1-2)-alpha-D-mannosyl-(1-6)-2-O-((2-aminoethyl)phosphoryl)-alpha-D-mannosyl-(1-4)-alpha-D-glucosaminyl}-O-inositol-P-ceramide C (C26) + PAS_chr2-2_0160 → H2O + PAS_chr2-2_0160_GPI_G6  (endoplasmic reticulum)

2261. PAS_chr2-2_0160_GPI_G6_ERNG_NG_OSTC_complex ER N-glycosylation (PAS_chr2-2_0160_ERNG_NG_sec_OSTC_complex)
   (Glc)3(GlcNAc)2(Man)9(PP-Dol)1 + PAS_chr2-2_0160_GPI_G6 → Dolichyl phosphate + PAS_chr2-2_0160_GPI_G6_G3M9  (endoplasmic reticulum)

2262. PAS_chr2-2_0160_GPI_G6_ERNG_FLI_NG_Cwh41p_complex ER Glycan trimming I (PAS_chr2-2_0160_ERNG_FLI_NG_sec_Cwh41p_complex)
   H2O + PAS_chr2-2_0160_GPI_G6_G3M9 → D-Glucose + PAS_chr2-2_0160_GPI_G6_G2M9  (endoplasmic reticulum)

2263. PAS_chr2-2_0160_GPI_G6_ERNG_FLII_NG_Rot2p_complex ER Glycan trimming II (PAS_chr2-2_0160_ERNG_FLII_NG_sec_Rot2p_complex)
   H2O + PAS_chr2-2_0160_GPI_G6_G2M9 → D-Glucose + PAS_chr2-2_0160_GPI_G6_G1M9  (endoplasmic reticulum)

2264. PAS_chr2-2_0160_GPI_G6_ERNG_FLIII_NG_Rot2p_complex ER Glycan trimming III (PAS_chr2-2_0160_ERNG_FLIII_NG_sec_Rot2p_complex)
   H2O + PAS_chr2-2_0160_GPI_G6_G1M9 → D-Glucose + PAS_chr2-2_0160_GPI_G6_M9  (endoplasmic reticulum)

2265. PAS_chr2-2_0160_GPI_G6_ERNG_FLIV_NG_Mns1p_complex ER demanosylation I (PAS_chr2-2_0160_ERNG_FLIV_NG_sec_Mns1p_complex)
   H2O + PAS_chr2-2_0160_GPI_G6_M9 → D-Mannose + PAS_chr2-2_0160_GPI_G6_M8  (endoplasmic reticulum)

2266. PAS_chr2-2_0160_GPI_G6_M8_COPII_GPI_ERGL1C_sec_Sec12p_Sar1p_Sec23p_Sec24p_Emp24p_Erp1p_Erp2p_Erv25p_Bos1p_Bet1p_complex Pre budding complex forming for GPI-anchored proteins (PAS_chr2-2_0160_COPII_GPI_ERGL1C_sec_Sec12p_Sar1p_Sec23p_Sec24p_Emp24p_Erp1p_Erp2p_Erv25p_Bos1p_Bet1p_complex)
   H2O + GTP + PAS_chr2-2_0160_GPI_G6_M8 → Phosphate + H+ + GDP + PAS_chr2-2_0160_GPI_G6_M8_GPI_G1_COP  (endoplasmic reticulum)

2267. PAS_chr2-2_0160_GPI_G6_M8_COPII_GPI_ERGL1C_sec_Sec12p_Sar1p_Shl23p_Lst1p_Emp24p_Erp1p_Erp2p_Erv25p_Bos1p_Bet1p_complex Pre budding complex forming for GPI-anchored proteins (PAS_chr2-2_0160_COPII_GPI_ERGL1C_sec_Sec12p_Sar1p_Shl23p_Lst1p_Emp24p_Erp1p_Erp2p_Erv25p_Bos1p_Bet1p_complex)
   H2O + GTP + PAS_chr2-2_0160_GPI_G6_M8 → Phosphate + H+ + GDP + PAS_chr2-2_0160_GPI_G6_M8_GPI_G1_COP  (endoplasmic reticulum)

2268. PAS chr2-2 0160 GPI G6 M9 ERAD misfold sec Kar2p complex (PAS_chr2-2_0160_misfold_ERAD_sec_Kar2p_complex)
   12 ATP + 12 H2O + PAS_chr2-2_0160_GPI_G6_M9 → 12 ADP + 12 Phosphate + 12 H+ + PAS_chr2-2_0160_GPI_G6_M9_misf  (endoplasmic reticulum)

2269. PAS chr2-2 0160 GPI G6 M9 ERAD2B (PAS_chr2-2_0160_ERAD2B)
   PAS_chr2-2_0160_GPI_G6_M9_misf → PAS_chr2-2_0160_GPI_G6_M9_misf_G1  (endoplasmic reticulum)

2270. PAS_chr2-2_0160_GPI_G6_M9_ER demanosylation_s_ERAD3A_sec_Mns1p_complex (PAS_chr2-2_0160_ERAD3A_sec_Mns1p_complex)
   H2O + PAS_chr2-2_0160_GPI_G6_M9_misf_G1 → D-Mannose + PAS_chr2-2_0160_GPI_G6_M9_misf_G2  (endoplasmic reticulum)

2271. PAS_chr2-2_0160_GPI_G6_M9_ERNG_FL_NG_Htm1p_Pdi1P complex ER demanosylation (PAS_chr2-2_0160_ERAD4A_sec_Mnl1p_Pdi1p_complex)
   H2O + PAS_chr2-2_0160_GPI_G6_M9_misf_G2 → D-Mannose + PAS_chr2-2_0160_GPI_G6_M9_misf_G3  (endoplasmic reticulum)

2272. PAS chr2-2 0160 GPI G6 M9 GPImisfoldII (PAS_chr2-2_0160_ERAD5A)
   H2O + PAS_chr2-2_0160_GPI_G6_M9_misf_G3 → 6-O-2-O-alpha-D-mannosyl-(1-2)-{alpha-D-mannosyl-2-O-((2-aminoethyl)phosphoryl)-(1-2)-alpha-D-mannosyl-(1-6)-2-O-((2-aminoethyl)phosphoryl)-alpha-D-mannosyl-(1-4)-alpha-D-glucosaminyl}-O-inositol-P-ceramide C (C26) + PAS_chr2-2_0160_GPI_G6_M9_misf_G4  (endoplasmic reticulum)

2273. PAS_chr2-2_0346_GPI_GPI transfer using sugar and lipid dispatched from misfolded GPI protein_GPIR_complex (PAS_chr2-2_0346_GPIRIB_sec_GPIR_complex)
   6-O-2-O-alpha-D-mannosyl-(1-2)-{alpha-D-mannosyl-2-O-((2-aminoethyl)phosphoryl)-(1-2)-alpha-D-mannosyl-(1-6)-2-O-((2-aminoethyl)phosphoryl)-alpha-D-mannosyl-(1-4)-alpha-D-glucosaminyl}-O-inositol-P-ceramide C (C26) + PAS_chr2-2_0346 → H2O + PAS_chr2-2_0346_GPI_G6  (endoplasmic reticulum)

2274. PAS chr2-2 0346 GPI G6 ERAD misfold sec Kar2p complex (PAS_chr2-2_0346_misfold_ERAD_sec_Kar2p_complex)
   3 ATP + 3 H2O + PAS_chr2-2_0346_GPI_G6 → 3 ADP + 3 Phosphate + 3 H+ + PAS_chr2-2_0346_GPI_G6_misf  (endoplasmic reticulum)

2275. PAS chr2-2 0346 GPI G6 ERAD2B (PAS_chr2-2_0346_ERAD2B)
   PAS_chr2-2_0346_GPI_G6_misf → PAS_chr2-2_0346_GPI_G6_misf_G1  (endoplasmic reticulum)

2276. PAS_chr2-2_0346_GPI_G6_ER no real function3 (PAS_chr2-2_0346_ERAD3B)
   PAS_chr2-2_0346_GPI_G6_misf_G1 → PAS_chr2-2_0346_GPI_G6_misf_G2  (endoplasmic reticulum)

2277. PAS_chr2-2_0346_GPI_G6_ER no real function4 (PAS_chr2-2_0346_ERAD4B)
   PAS_chr2-2_0346_GPI_G6_misf_G2 → PAS_chr2-2_0346_GPI_G6_misf_G3  (endoplasmic reticulum)

2278. PAS chr2-2 0346 GPI G6 GPImisfoldII (PAS_chr2-2_0346_ERAD5A)
   H2O + PAS_chr2-2_0346_GPI_G6_misf_G3 → 6-O-2-O-alpha-D-mannosyl-(1-2)-{alpha-D-mannosyl-2-O-((2-aminoethyl)phosphoryl)-(1-2)-alpha-D-mannosyl-(1-6)-2-O-((2-aminoethyl)phosphoryl)-alpha-D-mannosyl-(1-4)-alpha-D-glucosaminyl}-O-inositol-P-ceramide C (C26) + PAS_chr2-2_0346_GPI_G6_misf_G4  (endoplasmic reticulum)

2279. PAS_chr3_0291_GPI_GPI transfer using sugar and lipid dispatched from misfolded GPI protein_GPIR_complex (PAS_chr3_0291_GPIRIB_sec_GPIR_complex)
   6-O-2-O-alpha-D-mannosyl-(1-2)-{alpha-D-mannosyl-2-O-((2-aminoethyl)phosphoryl)-(1-2)-alpha-D-mannosyl-(1-6)-2-O-((2-aminoethyl)phosphoryl)-alpha-D-mannosyl-(1-4)-alpha-D-glucosaminyl}-O-inositol-P-ceramide C (C26) + PAS_chr3_0291 → H2O + PAS_chr3_0291_GPI_G6  (endoplasmic reticulum)

2280. PAS chr3 0291 GPI G6 ERAD misfold sec Kar2p complex (PAS_chr3_0291_misfold_ERAD_sec_Kar2p_complex)
   9 ATP + 9 H2O + PAS_chr3_0291_GPI_G6 → 9 ADP + 9 Phosphate + 9 H+ + PAS_chr3_0291_GPI_G6_misf  (endoplasmic reticulum)

2281. PAS chr3 0291 GPI G6 ERAD2B (PAS_chr3_0291_ERAD2B)
   PAS_chr3_0291_GPI_G6_misf → PAS_chr3_0291_GPI_G6_misf_G1  (endoplasmic reticulum)

2282. PAS_chr3_0291_GPI_G6_ER no real function3 (PAS_chr3_0291_ERAD3B)
   PAS_chr3_0291_GPI_G6_misf_G1 → PAS_chr3_0291_GPI_G6_misf_G2  (endoplasmic reticulum)

2283. PAS_chr3_0291_GPI_G6_ER no real function4 (PAS_chr3_0291_ERAD4B)
   PAS_chr3_0291_GPI_G6_misf_G2 → PAS_chr3_0291_GPI_G6_misf_G3  (endoplasmic reticulum)

2284. PAS chr3 0291 GPI G6 GPImisfoldII (PAS_chr3_0291_ERAD5A)
   H2O + PAS_chr3_0291_GPI_G6_misf_G3 → 6-O-2-O-alpha-D-mannosyl-(1-2)-{alpha-D-mannosyl-2-O-((2-aminoethyl)phosphoryl)-(1-2)-alpha-D-mannosyl-(1-6)-2-O-((2-aminoethyl)phosphoryl)-alpha-D-mannosyl-(1-4)-alpha-D-glucosaminyl}-O-inositol-P-ceramide C (C26) + PAS_chr3_0291_GPI_G6_misf_G4  (endoplasmic reticulum)

2285. PAS_chr3_0306_GPI_GPI transfer using sugar and lipid dispatched from misfolded GPI protein_GPIR_complex (PAS_chr3_0306_GPIRIB_sec_GPIR_complex)
   6-O-2-O-alpha-D-mannosyl-(1-2)-{alpha-D-mannosyl-2-O-((2-aminoethyl)phosphoryl)-(1-2)-alpha-D-mannosyl-(1-6)-2-O-((2-aminoethyl)phosphoryl)-alpha-D-mannosyl-(1-4)-alpha-D-glucosaminyl}-O-inositol-P-ceramide C (C26) + PAS_chr3_0306 → H2O + PAS_chr3_0306_GPI_G6  (endoplasmic reticulum)

2286. PAS chr3 0306 GPI G6 ERAD misfold sec Kar2p complex (PAS_chr3_0306_misfold_ERAD_sec_Kar2p_complex)
   15 ATP + 15 H2O + PAS_chr3_0306_GPI_G6 → 15 ADP + 15 Phosphate + 15 H+ + PAS_chr3_0306_GPI_G6_misf  (endoplasmic reticulum)

2287. PAS chr3 0306 GPI G6 ERAD2B (PAS_chr3_0306_ERAD2B)
   PAS_chr3_0306_GPI_G6_misf → PAS_chr3_0306_GPI_G6_misf_G1  (endoplasmic reticulum)

2288. PAS_chr3_0306_GPI_G6_ER no real function3 (PAS_chr3_0306_ERAD3B)
   PAS_chr3_0306_GPI_G6_misf_G1 → PAS_chr3_0306_GPI_G6_misf_G2  (endoplasmic reticulum)

2289. PAS_chr3_0306_GPI_G6_ER no real function4 (PAS_chr3_0306_ERAD4B)
   PAS_chr3_0306_GPI_G6_misf_G2 → PAS_chr3_0306_GPI_G6_misf_G3  (endoplasmic reticulum)

2290. PAS chr3 0306 GPI G6 GPImisfoldII (PAS_chr3_0306_ERAD5A)
   H2O + PAS_chr3_0306_GPI_G6_misf_G3 → 6-O-2-O-alpha-D-mannosyl-(1-2)-{alpha-D-mannosyl-2-O-((2-aminoethyl)phosphoryl)-(1-2)-alpha-D-mannosyl-(1-6)-2-O-((2-aminoethyl)phosphoryl)-alpha-D-mannosyl-(1-4)-alpha-D-glucosaminyl}-O-inositol-P-ceramide C (C26) + PAS_chr3_0306_GPI_G6_misf_G4  (endoplasmic reticulum)

2291. PAS_chr3_0369_GPI_GPI transfer using sugar and lipid dispatched from misfolded GPI protein_GPIR_complex (PAS_chr3_0369_GPIRIB_sec_GPIR_complex)
   6-O-2-O-alpha-D-mannosyl-(1-2)-{alpha-D-mannosyl-2-O-((2-aminoethyl)phosphoryl)-(1-2)-alpha-D-mannosyl-(1-6)-2-O-((2-aminoethyl)phosphoryl)-alpha-D-mannosyl-(1-4)-alpha-D-glucosaminyl}-O-inositol-P-ceramide C (C26) + PAS_chr3_0369 → H2O + PAS_chr3_0369_GPI_G6  (endoplasmic reticulum)

2292. PAS chr3 0369 GPI G6 ERAD misfold sec Kar2p complex (PAS_chr3_0369_misfold_ERAD_sec_Kar2p_complex)
   13 ATP + 13 H2O + PAS_chr3_0369_GPI_G6 → 13 ADP + 13 Phosphate + 13 H+ + PAS_chr3_0369_GPI_G6_misf  (endoplasmic reticulum)

2293. PAS chr3 0369 GPI G6 ERAD2B (PAS_chr3_0369_ERAD2B)
   PAS_chr3_0369_GPI_G6_misf → PAS_chr3_0369_GPI_G6_misf_G1  (endoplasmic reticulum)

2294. PAS_chr3_0369_GPI_G6_ER no real function3 (PAS_chr3_0369_ERAD3B)
   PAS_chr3_0369_GPI_G6_misf_G1 → PAS_chr3_0369_GPI_G6_misf_G2  (endoplasmic reticulum)

2295. PAS_chr3_0369_GPI_G6_ER no real function4 (PAS_chr3_0369_ERAD4B)
   PAS_chr3_0369_GPI_G6_misf_G2 → PAS_chr3_0369_GPI_G6_misf_G3  (endoplasmic reticulum)

2296. PAS chr3 0369 GPI G6 GPImisfoldII (PAS_chr3_0369_ERAD5A)
   H2O + PAS_chr3_0369_GPI_G6_misf_G3 → 6-O-2-O-alpha-D-mannosyl-(1-2)-{alpha-D-mannosyl-2-O-((2-aminoethyl)phosphoryl)-(1-2)-alpha-D-mannosyl-(1-6)-2-O-((2-aminoethyl)phosphoryl)-alpha-D-mannosyl-(1-4)-alpha-D-glucosaminyl}-O-inositol-P-ceramide C (C26) + PAS_chr3_0369_GPI_G6_misf_G4  (endoplasmic reticulum)

2297. PAS_chr3_0467_GPI_GPI transfer using sugar and lipid dispatched from misfolded GPI protein_GPIR_complex (PAS_chr3_0467_GPIRIB_sec_GPIR_complex)
   6-O-2-O-alpha-D-mannosyl-(1-2)-{alpha-D-mannosyl-2-O-((2-aminoethyl)phosphoryl)-(1-2)-alpha-D-mannosyl-(1-6)-2-O-((2-aminoethyl)phosphoryl)-alpha-D-mannosyl-(1-4)-alpha-D-glucosaminyl}-O-inositol-P-ceramide C (C26) + PAS_chr3_0467 → H2O + PAS_chr3_0467_GPI_G6  (endoplasmic reticulum)

2298. PAS_chr3_0467_GPI_G6_ERNG_NG_OSTC_complex ER N-glycosylation (PAS_chr3_0467_ERNG_NG_sec_OSTC_complex)
   (Glc)3(GlcNAc)2(Man)9(PP-Dol)1 + PAS_chr3_0467_GPI_G6 → Dolichyl phosphate + PAS_chr3_0467_GPI_G6_G3M9  (endoplasmic reticulum)

2299. PAS_chr3_0467_GPI_G6_ERNG_FLI_NG_Cwh41p_complex ER Glycan trimming I (PAS_chr3_0467_ERNG_FLI_NG_sec_Cwh41p_complex)
   H2O + PAS_chr3_0467_GPI_G6_G3M9 → D-Glucose + PAS_chr3_0467_GPI_G6_G2M9  (endoplasmic reticulum)

2300. PAS_chr3_0467_GPI_G6_ERNG_FLII_NG_Rot2p_complex ER Glycan trimming II (PAS_chr3_0467_ERNG_FLII_NG_sec_Rot2p_complex)
   H2O + PAS_chr3_0467_GPI_G6_G2M9 → D-Glucose + PAS_chr3_0467_GPI_G6_G1M9  (endoplasmic reticulum)

2301. PAS_chr3_0467_GPI_G6_ERNG_FLIII_NG_Rot2p_complex ER Glycan trimming III (PAS_chr3_0467_ERNG_FLIII_NG_sec_Rot2p_complex)
   H2O + PAS_chr3_0467_GPI_G6_G1M9 → D-Glucose + PAS_chr3_0467_GPI_G6_M9  (endoplasmic reticulum)

2302. PAS_chr3_0467_GPI_G6_ERNG_FLIV_NG_Mns1p_complex ER demanosylation I (PAS_chr3_0467_ERNG_FLIV_NG_sec_Mns1p_complex)
   H2O + PAS_chr3_0467_GPI_G6_M9 → D-Mannose + PAS_chr3_0467_GPI_G6_M8  (endoplasmic reticulum)

2303. PAS_chr3_0467_GPI_G6_M8_COPII_GPI_ERGL1C_sec_Sec12p_Sar1p_Sec23p_Sec24p_Emp24p_Erp1p_Erp2p_Erv25p_Bos1p_Bet1p_complex Pre budding complex forming for GPI-anchored proteins (PAS_chr3_0467_COPII_GPI_ERGL1C_sec_Sec12p_Sar1p_Sec23p_Sec24p_Emp24p_Erp1p_Erp2p_Erv25p_Bos1p_Bet1p_complex)
   H2O + GTP + PAS_chr3_0467_GPI_G6_M8 → Phosphate + H+ + GDP + PAS_chr3_0467_GPI_G6_M8_GPI_G1_COP  (endoplasmic reticulum)

2304. PAS_chr3_0467_GPI_G6_M8_COPII_GPI_ERGL1C_sec_Sec12p_Sar1p_Shl23p_Lst1p_Emp24p_Erp1p_Erp2p_Erv25p_Bos1p_Bet1p_complex Pre budding complex forming for GPI-anchored proteins (PAS_chr3_0467_COPII_GPI_ERGL1C_sec_Sec12p_Sar1p_Shl23p_Lst1p_Emp24p_Erp1p_Erp2p_Erv25p_Bos1p_Bet1p_complex)
   H2O + GTP + PAS_chr3_0467_GPI_G6_M8 → Phosphate + H+ + GDP + PAS_chr3_0467_GPI_G6_M8_GPI_G1_COP  (endoplasmic reticulum)

2305. PAS chr3 0467 GPI G6 M9 ERAD misfold sec Kar2p complex (PAS_chr3_0467_misfold_ERAD_sec_Kar2p_complex)
   13 ATP + 13 H2O + PAS_chr3_0467_GPI_G6_M9 → 13 ADP + 13 Phosphate + 13 H+ + PAS_chr3_0467_GPI_G6_M9_misf  (endoplasmic reticulum)

2306. PAS chr3 0467 GPI G6 M9 ERAD2B (PAS_chr3_0467_ERAD2B)
   PAS_chr3_0467_GPI_G6_M9_misf → PAS_chr3_0467_GPI_G6_M9_misf_G1  (endoplasmic reticulum)

2307. PAS_chr3_0467_GPI_G6_M9_ER demanosylation_s_ERAD3A_sec_Mns1p_complex (PAS_chr3_0467_ERAD3A_sec_Mns1p_complex)
   H2O + PAS_chr3_0467_GPI_G6_M9_misf_G1 → D-Mannose + PAS_chr3_0467_GPI_G6_M9_misf_G2  (endoplasmic reticulum)

2308. PAS_chr3_0467_GPI_G6_M9_ERNG_FL_NG_Htm1p_Pdi1P complex ER demanosylation (PAS_chr3_0467_ERAD4A_sec_Mnl1p_Pdi1p_complex)
   H2O + PAS_chr3_0467_GPI_G6_M9_misf_G2 → D-Mannose + PAS_chr3_0467_GPI_G6_M9_misf_G3  (endoplasmic reticulum)

2309. PAS chr3 0467 GPI G6 M9 GPImisfoldII (PAS_chr3_0467_ERAD5A)
   H2O + PAS_chr3_0467_GPI_G6_M9_misf_G3 → 6-O-2-O-alpha-D-mannosyl-(1-2)-{alpha-D-mannosyl-2-O-((2-aminoethyl)phosphoryl)-(1-2)-alpha-D-mannosyl-(1-6)-2-O-((2-aminoethyl)phosphoryl)-alpha-D-mannosyl-(1-4)-alpha-D-glucosaminyl}-O-inositol-P-ceramide C (C26) + PAS_chr3_0467_GPI_G6_M9_misf_G4  (endoplasmic reticulum)

2310. PAS_chr3_1236_GPI_GPI transfer using sugar and lipid dispatched from misfolded GPI protein_GPIR_complex (PAS_chr3_1236_GPIRIB_sec_GPIR_complex)
   6-O-2-O-alpha-D-mannosyl-(1-2)-{alpha-D-mannosyl-2-O-((2-aminoethyl)phosphoryl)-(1-2)-alpha-D-mannosyl-(1-6)-2-O-((2-aminoethyl)phosphoryl)-alpha-D-mannosyl-(1-4)-alpha-D-glucosaminyl}-O-inositol-P-ceramide C (C26) + PAS_chr3_1236 → H2O + PAS_chr3_1236_GPI_G6  (endoplasmic reticulum)

2311. PAS chr3 1236 GPI G6 ERAD misfold sec Kar2p complex (PAS_chr3_1236_misfold_ERAD_sec_Kar2p_complex)
   5 ATP + 5 H2O + PAS_chr3_1236_GPI_G6 → 5 ADP + 5 Phosphate + 5 H+ + PAS_chr3_1236_GPI_G6_misf  (endoplasmic reticulum)

2312. PAS chr3 1236 GPI G6 ERAD2B (PAS_chr3_1236_ERAD2B)
   PAS_chr3_1236_GPI_G6_misf → PAS_chr3_1236_GPI_G6_misf_G1  (endoplasmic reticulum)

2313. PAS_chr3_1236_GPI_G6_ER no real function3 (PAS_chr3_1236_ERAD3B)
   PAS_chr3_1236_GPI_G6_misf_G1 → PAS_chr3_1236_GPI_G6_misf_G2  (endoplasmic reticulum)

2314. PAS_chr3_1236_GPI_G6_ER no real function4 (PAS_chr3_1236_ERAD4B)
   PAS_chr3_1236_GPI_G6_misf_G2 → PAS_chr3_1236_GPI_G6_misf_G3  (endoplasmic reticulum)

2315. PAS chr3 1236 GPI G6 GPImisfoldII (PAS_chr3_1236_ERAD5A)
   H2O + PAS_chr3_1236_GPI_G6_misf_G3 → 6-O-2-O-alpha-D-mannosyl-(1-2)-{alpha-D-mannosyl-2-O-((2-aminoethyl)phosphoryl)-(1-2)-alpha-D-mannosyl-(1-6)-2-O-((2-aminoethyl)phosphoryl)-alpha-D-mannosyl-(1-4)-alpha-D-glucosaminyl}-O-inositol-P-ceramide C (C26) + PAS_chr3_1236_GPI_G6_misf_G4  (endoplasmic reticulum)